One subsystem of AGORA2 Bacteroides fragilis 3 1 12, a genome-scale metabolic model of Bacteroides fragilis 3 1 12, version 2.01: 182 reactions and 4 genes.

- 1-hydroxy S-ibuprofen-glucuronide + Water => 1-hydroxy S-ibuprofen + D-glucuronate + proton in the periplasm. 1-hydroxy S-ibuprofen beta-glucuronidase  extracellular, periplasmatic, no gene assigned.
- 1-OH-midazolam-glucuronide + Water => 1-OH-midazolam + D-glucuronate in the periplasm. 1-OH-midazolam-glucuronide beta-glucuronidase  extracellular, periplasmatic, no gene assigned.
- 2-hydroxy-atorvastatin-acyl-glucuronide + Water => 2-hydroxy-atorvastatin-acid / ortho-hydroxy-atorvastatin acid + D-glucuronate + proton in the periplasm. 2-hydroxy-atorvastatin-acyl-glucuronide beta-glucuronidase  extracellular, periplasmatic, no gene assigned.
- 2-hydroxy-atorvastatin-lactone-glucuronide + Water => 2-hydroxy-atorvastatin-lactone / ortho-hydroxy-atorvastatin lactone + D-glucuronate in the periplasm. 2-hydroxy-atorvastatin-lactone-glucuronide beta-glucuronidase  extracellular, periplasmatic, no gene assigned.
- 2-hydroxy S-ibuprofen-glucuronide + Water => 2-hydroxy-S-ibuprofen + D-glucuronate + proton in the periplasm. 2-hydroxy-S-ibuprofen beta-glucuronidase  extracellular, periplasmatic, no gene assigned.
- 2-Hydroxy Carbamazepine Glucuronide + Water => 2-Hydroxycarbamazepine + D-glucuronate in the periplasm. 2-Hydroxy Carbamazepine Glucuronide beta-glucuronidase  extracellular, periplasmatic, no gene assigned.
- 2-Hydroxymetronidazole Glucuronide + Water => 2-Hydroxymetronidazole + D-glucuronate in the periplasm. 2-Hydroxymetronidazole Glucuronide beta-glucuronidase  extracellular, periplasmatic, no gene assigned.
- 3-hydroxy S-ibuprofen-glucuronide + Water => 3-hydroxy S-ibuprofen + D-glucuronate + proton in the periplasm. 3-hydroxy S-ibuprofen beta-glucuronidase  extracellular, periplasmatic, no gene assigned.
- 3-Hydroxy Carbamazepine Glucuronide + Water => 3-Hydroxycarbamazepine + D-glucuronate in the periplasm. 3-Hydroxy Carbamazepine Glucuronide beta-glucuronidase  extracellular, periplasmatic, no gene assigned.
- 3-Hydroxydesloratadine Glucuronide + Water => 3-Hydroxydesloratadine + D-glucuronate in the periplasm. 3-Hydroxydesloratadine Glucuronide beta-glucuronidase  extracellular, periplasmatic, no gene assigned.
- 3-Hydroxy N-Desethylamiodarone Glucuronide (3-Hydroxy_MDEA_Glc) (M15) + Water => 3-Hydroxy N-Desethylamiodarone (3-Hydroxy_MDEA) (M8) + D-glucuronate in the periplasm. 3-Hydroxy N-Desethylamiodarone Glucuronide (3-Hydroxy_MDEA_Glc) (M15) beta-glucuronidase  extracellular, periplasmatic, no gene assigned.
- 3-Hydroxymorphinan O-Glucuronide + Water => 3-Hydroxymorphinan + D-glucuronate in the periplasm. 3-Hydroxymorphinan O-Glucuronide beta-glucuronidase  extracellular, periplasmatic, no gene assigned.
- 4-Dehydroxytempol 1-O-Glucuronide + Water => 4-Dehydroxytempol + D-glucuronate + proton in the periplasm. 4-Dehydroxytempol 1-O-Glucuronide beta-glucuronidase  extracellular, periplasmatic, no gene assigned.
- 4-OH-midazolam-glucuronide + Water => 4-OH-midazolam + D-glucuronate in the periplasm. 4-OH-midazolam-glucuronide beta-glucuronidase  extracellular, periplasmatic, no gene assigned.
- 4-Hydroxydiclofenac Glucuronide + Water => 4-Hydroxydiclofenac + D-glucuronate + proton in the periplasm. 4-Hydroxydiclofenac Glucuronide beta-glucuronidase  extracellular, periplasmatic, no gene assigned.
- 4-Hydroxybenzyl Ketoprofen Glucuronide + Water => 4-Hydroxybenzyl Ketoprofen + D-glucuronate + proton in the periplasm. 4-Hydroxybenzyl Ketoprofen Glucuronide beta-glucuronidase  extracellular, periplasmatic, no gene assigned.
- 4-Hydroxy Levamisole Glucuronide + Water => 4-Hydroxy Levamisole (M1) + D-glucuronate in the periplasm. 4-Hydroxy Levamisole Glucuronide beta-glucuronidase  extracellular, periplasmatic, no gene assigned.
- 4-Hydroxymethamphetamine Glucuronide + Water => 4-Hydroxymethamphetamine + D-glucuronate + proton in the periplasm. 4-Hydroxymethamphetamine Glucuronide beta-glucuronidase  extracellular, periplasmatic, no gene assigned.
- 4-Hydroxypropranolol Glucuronide + Water => 4-Hydroxypropanolol + D-glucuronate in the periplasm. 4-Hydroxypropranolol Glucuronide beta-glucuronidase  extracellular, periplasmatic, no gene assigned.
- 4-Hydroxy Triazolam Glucuronide + Water => 4-Hydroxytriazolam + D-glucuronate in the periplasm. 4-Hydroxy Triazolam Glucuronide beta-glucuronidase  extracellular, periplasmatic, no gene assigned.
- 4-Hydroxyvoriconazole Glucuronide + Water => 4-Hydroxyvoriconazole + D-glucuronate + proton in the periplasm. 4-Hydroxyvoriconazole Glucuronide beta-glucuronidase  extracellular, periplasmatic, no gene assigned.
- 5-hydroxy-fluvastatin-glucuronide + Water => 5-hydroxy-fluvastatin + D-glucuronate in the periplasm. 5-hydroxy-fluvastatin-glucuronide beta-glucuronidase  extracellular, periplasmatic, no gene assigned.
- 5-Hydroxy-Sulfapyridine-O-Glucuronide + Water => 5-Hydroxy-Sulfapyridine + D-glucuronate + proton in the periplasm. 5-Hydroxy-Sulfapyridine-O-Glucuronide beta-glucuronidase  extracellular, periplasmatic, no gene assigned.
- 6-beta-OH-gliclazide-glucuronide + Water => 6-beta-OH-gliclazide + D-glucuronate in the periplasm. 6-beta-OH-gliclazide-glucuronide beta-glucuronidase  extracellular, periplasmatic, no gene assigned.
- 6-hydroxy-fluvastatin-glucuronide + Water => 6-hydroxy-fluvastatin + D-glucuronate in the periplasm. 6-hydroxy-fluvastatin-glucuronide beta-glucuronidase  extracellular, periplasmatic, no gene assigned.
- 7-beta-OH-gliclazide-glucuronide + Water => 7-beta-OH-gliclazide + D-glucuronate in the periplasm. 7-beta-OH-gliclazide beta-glucuronidase  extracellular, periplasmatic, no gene assigned.
- 7-hydroxy-Efavirenz Glucuronide + Water => 7-hydroxy-Efavirenz + D-glucuronate + proton in the periplasm. 7-hydroxy-Efavirenz Glucuronide beta-glucuronidase  extracellular, periplasmatic, no gene assigned.
- 8,14-Dihydroxyefavirenz Glucuronide + Water => 8,14-Dihydroxyefavirenz + D-glucuronate + proton in the periplasm. 8 14-Dihydroxyefavirenz Glucuronide beta-glucuronidase  extracellular, periplasmatic, no gene assigned.
- 8-hydroxy-Efavirenz Glucuronide + Water => 8-hydroxy-Efavirenz + D-glucuronate + proton in the periplasm. 8-hydroxy-Efavirenz Glucuronide beta-glucuronidase  extracellular, periplasmatic, no gene assigned.
- Acetaminophen glucuronide + Water => acetaminophen/ paracetamol + D-glucuronate in the periplasm. Acetaminophen glucuronide beta-glucuronidase  extracellular, periplasmatic, no gene assigned.
- Acetaminophen Glucuronide + Water => acetaminophen/ paracetamol + D-glucuronate in the periplasm. Acetaminophen Glucuronide beta-glucuronidase  extracellular, periplasmatic, no gene assigned.
- Acetyl 4-Aminobenzoylglycine Glucuronide + Water => Acetyl 4-Aminobenzoylglycine + D-glucuronate in the periplasm. Acetyl 4-Aminobenzoylglycine Glucuronide beta-glucuronidase  extracellular, periplasmatic, no gene assigned.
- O2 [periplasm] + R788 (Fostamatinib) [periplasm] => Carbon dioxide [periplasm] + proton [cytosol] + hydrogenphosphate [cytosol] + R406 [periplasm]. Glycerone Phosphate Phosphohydrolase (Fostamatinib), periplasmatic, no gene assigned.
- 4-Hydroxyalprazolam Glucuronide + Water => 4-Hydroxyalprazolam + D-glucuronate in the periplasm. 4-Hydroxyalprazolam Glucuronide beta-glucuronidase  extracellular, periplasmatic, no gene assigned.
- Alpha-Hydroxyalprazolam Glucuronide + Water => Alpha-Hydroxyalprazolam + D-glucuronate in the periplasm. Alpha-Hydroxyalprazolam Glucuronide beta-glucuronidase  extracellular, periplasmatic, no gene assigned.
- Desmethylalfentanil Glucuronide (AM14 Glucuronide) + Water => Desmethylalfentanil (AM14) + D-glucuronate + proton in the periplasm. Desmethylalfentanil Glucuronide (AM14 Glucuronide) beta-glucuronidase  extracellular, periplasmatic, no gene assigned.
- AM1c-glucuronide (cyclosporine) + Water => AM1c (cyclosporine) + D-glucuronate in the periplasm. AM1c-glucuronide (cyclosporine) beta-glucuronidase  extracellular, periplasmatic, no gene assigned.
- N-(4-Hydroxyphenyl)Propanamide Glucuronide (AM5 Glucuronide) + Water => N-(4-Hydroxyphenyl)Propanamide (AM5) + D-glucuronate + proton in the periplasm. N-(4-Hydroxyphenyl)Propanamide Glucuronide (AM5 Glucuronide) beta-glucuronidase  extracellular, periplasmatic, no gene assigned.
- Desmethylnoralfentanil Glucuronide (AM6 Glucuronide) + Water => Desmethylnoralfentanil (AM6) + D-glucuronate + proton in the periplasm. Desmethylnoralfentanil Glucuronide (AM6 Glucuronide) beta-glucuronidase  extracellular, periplasmatic, no gene assigned.
- Carboxylamiodarone Glucuronide (M19) + Water => Carboxylamiodarone (M12) + D-glucuronate + proton in the periplasm. Carboxylamiodarone Glucuronide (M19) beta-glucuronidase  extracellular, periplasmatic, no gene assigned.
- Amiodarone Glucuronide (M16) + Water => Amiodarone + D-glucuronate + proton in the periplasm. Amiodarone Glucuronide (M16) beta-glucuronidase  extracellular, periplasmatic, no gene assigned.
- Amantadine M6 Glucuronide + Water => Oxidation Product Of M3 M6 + D-glucuronate in the periplasm. Amantadine M6 Glucuronide beta-glucuronidase  extracellular, periplasmatic, no gene assigned.
- 4-Aminobenzoylglycine Glucuronide + Water => 4-Aminobenzoylglycine + D-glucuronate in the periplasm. 4-Aminobenzoylglycine Glucuronide beta-glucuronidase  extracellular, periplasmatic, no gene assigned.
- atorvastatin-acyl-glucuronide / G2 => atorvastatin-lactone + D-glucuronate in the periplasm. atorvastatin-acyl-glucuronide / G2 beta-glucuronidase  extracellular, periplasmatic, no gene assigned.
- atorvastatin-ether-glucuronide -G1 + 2 Water => atorvastatin-acid + 2 D-glucuronate in the periplasm. atorvastatin-ether-glucuronide -G1 beta-glucuronidase  extracellular, periplasmatic, no gene assigned.
- atorvastatin-lactone-ether-glucuronide / G3 + Water => atorvastatin-lactone + D-glucuronate in the periplasm. atorvastatin-lactone-ether-glucuronide / G3 beta-glucuronidase  extracellular, periplasmatic, no gene assigned.
- Bis-(P-Hydroxy-Phenyl)-Pyridyl-2-Methane Glucuronide + Water => (Bis-(P-Hydroxyphenyl)-Pyridyl-2-Methane + D-glucuronate + proton in the periplasm. Bis-(P-Hydroxy-Phenyl)-Pyridyl-2-Methane Glucuronide beta-glucuronidase  extracellular, periplasmatic, no gene assigned.
- BILR M10 + Water => BILR 355 + D-glucuronate + proton in the periplasm. BILR M10 beta-glucuronidase  extracellular, periplasmatic, no gene assigned.
- BILR M12 + Water => BILR M7 + D-glucuronate + proton in the periplasm. BILR M12 beta-glucuronidase  extracellular, periplasmatic, no gene assigned.
- BILR M15 + Water => BILR M14 + D-glucuronate + proton in the periplasm. BILR M15 beta-glucuronidase  extracellular, periplasmatic, no gene assigned.
- BILR M16 + Water => BILR 355 + D-glucuronate + proton in the periplasm. BILR M16 beta-glucuronidase  extracellular, periplasmatic, no gene assigned.
- Bosentan Glucuronide + Water => Bosentan + D-glucuronate + proton in the periplasm. Bosentan Glucuronide beta-glucuronidase  extracellular, periplasmatic, no gene assigned.
- Benzoic Acid Glucuronide + Water => benzoate + D-glucuronate + proton in the periplasm. Benzoic acid glucuronide beta-glucuronidase  extracellular, periplasmatic, no gene assigned.
- Chloramphenicol + proton + Nicotinamide adenine dinucleotide phosphate - reduced <=> Water + Nicotinamide adenine dinucleotide phosphate + Nitrosochloramphenicol in the cytosol. Chloramphenicol Microbiota nitroreduction, encoded by 457424.5.3154.peg or 457424.5.823.peg.
- S-carboxy ibuprofen glucuronide + Water => S-carboxy ibuprofen + D-glucuronate + proton in the periplasm. S-carboxy ibuprofen beta-glucuronidase  extracellular, periplasmatic, no gene assigned.
- Carbamazepine Glucuronide + Water => Carbamazepine + D-glucuronate in the periplasm. Carbamazepine Glucuronide beta-glucuronidase  extracellular, periplasmatic, no gene assigned.
- CD6168 Glucuronide + Water => CD6168 + D-glucuronate + 2 proton in the periplasm. CD6168 Glucuronide beta-glucuronidase  extracellular, periplasmatic, no gene assigned.
- Chloramphenicol 3-Glucuronide + Water => Chloramphenicol + D-glucuronate in the periplasm. Chloramphenicol 3-Glucuronide beta-glucuronidase  extracellular, periplasmatic, no gene assigned.
- Carboxycelecoxib Glucuronide + Water => Carboxycelecoxib + D-glucuronate + proton in the periplasm. Carboxycelecoxib Glucuronide beta-glucuronidase  extracellular, periplasmatic, no gene assigned.
- Celecoxib Glucuronide + Water => Celecoxib + D-glucuronate in the periplasm. Celecoxib Glucuronide beta-glucuronidase  extracellular, periplasmatic, no gene assigned.
- Clopidogrel Acyl-Beta-D-Glucuronide + Water => Clopidogrel Carboxylic Acid + D-glucuronate in the periplasm. Clopidogrel Acyl-Beta-D-Glucuronide beta-glucuronidase  extracellular, periplasmatic, no gene assigned.
- cerivastatin-M1-glucuronide + Water => cerivastatin-M1 + D-glucuronate in the periplasm. cerivastatin-M1-glucuronide beta-glucuronidase  extracellular, periplasmatic, no gene assigned.
- cerivastatin-M23-glucuronide + Water => cerivastatin-M23 + D-glucuronate in the periplasm. cerivastatin-M23-glucuronide beta-glucuronidase  extracellular, periplasmatic, no gene assigned.
- Clonazepam + 3 proton + 3 Nicotinamide adenine dinucleotide phosphate - reduced <=> 7-Aminoclonazepam + 2 Water + 3 Nicotinamide adenine dinucleotide phosphate in the cytosol. Clonazepam Microbiota nitroreduction, encoded by 457424.5.3154.peg or 457424.5.823.peg.
- Deaminated Amiodarone Glucuronide (M14) + Water => Deaminated Amiodarone (M5) + D-glucuronate in the periplasm. Deaminated Amiodarone Glucuronide (M14) beta-glucuronidase  extracellular, periplasmatic, no gene assigned.
- Diclofenac Acyl Glucuronide + Water => Diclofenac + D-glucuronate + proton in the periplasm. Diclofenac Acyl Glucuronide beta-glucuronidase  extracellular, periplasmatic, no gene assigned.
- Di-N-Desethylamiodarone Glucuronide Conjugate (DDEA_Glc) + Water => Di-N-Desethylamiodarone (DDEA) + D-glucuronate in the periplasm. Di-N-Desethylamiodarone Glucuronide Conjugate (DDEA_Glc) beta-glucuronidase  extracellular, periplasmatic, no gene assigned.
- Desmethylastemozole Glucuronide + Water => Desmethylastemizole + D-glucuronate in the periplasm. Desmethylastemozole Glucuronide beta-glucuronidase  extracellular, periplasmatic, no gene assigned.
- Gemcitabine + Water + proton => 2,2-Difluorodeoxyuridine + Ammonium in the cytosol. Cytidine Deaminase (Gemcitabine), encoded by 457424.5.159.peg.
- Digoxin 16-Glucuronide + Water => Digoxin + D-glucuronate + proton in the periplasm. Digoxin 16-Glucuronide beta-glucuronidase  extracellular, periplasmatic, no gene assigned.
- Deleobuvir Glucuronide + Water => Deleobuvir + D-glucuronate + 2 proton in the periplasm. Deleobuvir Glucuronide beta-glucuronidase  extracellular, periplasmatic, no gene assigned.
- Donepezil Metabolite M11 + Water => 6-O-Desmethyldonepezil + D-glucuronate in the periplasm. Donepezil Metabolite M11 beta-glucuronidase  extracellular, periplasmatic, no gene assigned.
- Donepezil Metabolite M12 + Water => 5-O-Desmethyl Donepezil + D-glucuronate in the periplasm. Donepezil Metabolite M12 beta-glucuronidase  extracellular, periplasmatic, no gene assigned.
- Donepezil Metabolite M13 + Water => Donepezil Metabolite M9 + D-glucuronate in the periplasm. Donepezil Metabolite M13 beta-glucuronidase  extracellular, periplasmatic, no gene assigned.
- Donepezil Metabolite M14 + Water => Donepezil Metabolite M9 + D-glucuronate in the periplasm. Donepezil Metabolite M14 beta-glucuronidase  extracellular, periplasmatic, no gene assigned.
- Etravarine Dihydroxylated Glucuronide + Water => Etravarine Dihydroxylated (M4, M5, M6) + D-glucuronate + proton in the periplasm. Etravarine Dihydroxylated Glucuronide beta-glucuronidase  extracellular, periplasmatic, no gene assigned.
- Dihydroxyvoriconazole Glucuronide + Water => Dihydroxyvoriconazole + D-glucuronate + proton in the periplasm. Dihydroxyvoriconazole Glucuronide beta-glucuronidase  extracellular, periplasmatic, no gene assigned.
- Dextrorphan O-Glucuronide + Water => Dextrorphan + D-glucuronate + proton in the periplasm. Dextrorphan O-Glucuronide beta-glucuronidase  extracellular, periplasmatic, no gene assigned.
- Efavirenz Glucuronide + Water => Efavirenz + D-glucuronate + proton in the periplasm. Efavirenz Glucuronide beta-glucuronidase  extracellular, periplasmatic, no gene assigned.
- Eltrombopag Glucuronide (M2) + Water => Eltrombopag + D-glucuronate + proton in the periplasm. Eltrombopag Glucuronide (M2) beta-glucuronidase  extracellular, periplasmatic, no gene assigned.
- Eltrombopag M4 (Glucuronide Conjugate) + Water => D-glucuronate + proton + Sb_Y (Intermediate Of M4) in the periplasm. Eltrombopag M4 (Glucuronide Conjugate) beta-glucuronidase  extracellular, periplasmatic, no gene assigned.
- 17beta-estradiol 3-glucosiduronic acid + Water => Estradiol c + D-glucuronate + proton in the periplasm. Estradiol-17-glucuronide beta-glucuronidase  extracellular, periplasmatic, no gene assigned.
- 16-Glucuronide-estriol + Water => Estriol c + D-glucuronate + proton in the periplasm. Estriol-16-glucuronide beta-glucuronidase  extracellular, periplasmatic, no gene assigned.
- estrone 3-glucosiduronic acid + Water => Estrone cytosol + D-glucuronate + proton in the periplasm. Estrone-3-glucuronide beta-glucuronidase  extracellular, periplasmatic, no gene assigned.
- Ezetimibe Glucuronide + Water => Ezetimibe + D-glucuronate in the periplasm. Ezetimibe Glucuronide beta-glucuronidase  extracellular, periplasmatic, no gene assigned.
- fluvstatin-glucuronide + Water => fluvastatin + D-glucuronate in the periplasm. fluvstatin-glucuronide beta-glucuronidase  extracellular, periplasmatic, no gene assigned.
- des-isopropyl-dihydro-fluvastatin-tetranor-glucuronide + Water => des-isopropyl-dihydro-fluvastatin-tetranor + D-glucuronate in the periplasm. des-isopropyl-dihydro-fluvastatin-tetranor-glucuronide beta-glucuronidase  extracellular, periplasmatic, no gene assigned.
- Water + Lactulose => D-Fructose + D-Galactose in the periplasm. B-Galactosidase (Lactulose), Extracellular, periplasmatic, no gene assigned.
- Galantamine Glucuronide + Water => D-glucuronate + Galantamine in the periplasm. Galantamine Glucuronide beta-glucuronidase  extracellular, periplasmatic, no gene assigned.
- Gemfibrozil 1-O-Beta-Glucuronide + Water => D-glucuronate + Gemfibrozil + proton in the periplasm. Gemfibrozil 1-O-Beta-Glucuronide beta-glucuronidase  extracellular, periplasmatic, no gene assigned.
- M3 Glucuronide + Water => D-glucuronate + Gemfibrozil M3 (Benzoic Acid Metabolite) + proton in the periplasm. M3 Glucuronide beta-glucuronidase  extracellular, periplasmatic, no gene assigned.
- M2 Glucuronide + Water => D-glucuronate + Gemfibrozil M2 (Benzyl Alcohol Metabolite) + proton in the periplasm. M2 Glucuronide beta-glucuronidase  extracellular, periplasmatic, no gene assigned.
- M1 Glucuronide + Water => D-glucuronate + Gemfibrozil M1 (4-Ring Hydroxylated Metabolite) + proton in the periplasm. M1 Glucuronide beta-glucuronidase  extracellular, periplasmatic, no gene assigned.
- glucuronide-thiomethyl-acetaminophen conjugate + Water => D-glucuronate + thiomethyl-conjugate-acetaminophen in the periplasm. glucuronide-thiomethyl-acetaminophen conjugate beta-glucuronidase  extracellular, periplasmatic, no gene assigned.
- ATP [cytosol] + Water [cytosol] + potassium [periplasm] => ADP [cytosol] + proton [periplasm] + potassium [cytosol] + hydrogenphosphate [cytosol]. H+/K+ Gastric/Non-Gastric P-ATPase And ABC ATPase, periplasmatic (EC 3.6.3.10, 3.6.3.12), no gene assigned.
- Water + Hesperetin 3,7-Diglucuronide => D-glucuronate + Hesperetin 3-O-Glucuronide (Aglycone Of Hesperidin) in the periplasm. Hesperetin 3 7-Diglucuronide beta-glucuronidase  extracellular, periplasmatic, no gene assigned.
- Water + Hesperetin 3-O-Glucuronide (Aglycone Of Hesperidin) => D-glucuronate + Hesperetin in the periplasm. Hesperetin 3-O-Glucuronide (Aglycone Of Hesperidin) beta-glucuronidase  extracellular, periplasmatic, no gene assigned.
- Water + Hesperetin 3,7-Diglucuronide => D-glucuronate + Hesperetin 7-O-Glucuronide (Aglycone Of Hesperidin) in the periplasm. Hesperetin 3 7-Diglucuronide beta-glucuronidase  extracellular, periplasmatic, no gene assigned.
- Water + Hesperetin 7-O-Glucuronide (Aglycone Of Hesperidin) => D-glucuronate + Hesperetin in the periplasm. Hesperetin 7-O-Glucuronide (Aglycone Of Hesperidin) beta-glucuronidase  extracellular, periplasmatic, no gene assigned.
- Water + Hesperetin 3-O-Glucuronide 7-Sulfate => D-glucuronate + proton + Hesperetin 7-O-Sulfate in the periplasm. Hesperetin 3-O-Glucuronide 7-Sulfate beta-glucuronidase  extracellular, periplasmatic, no gene assigned.
- Water + Hesperetin 7-O-Glucuronide 3-Sulfate => D-glucuronate + proton + Hesperetin 3-O-Sulfate in the periplasm. Hesperetin 7-O-Glucuronide 3-Sulfate beta-glucuronidase  extracellular, periplasmatic, no gene assigned.
- Water + ibuprofen acyl glucuronide => D-glucuronate + proton + ibuprofen-S in the periplasm. ibuprofen acyl glucuronide beta-glucuronidase  extracellular, periplasmatic, no gene assigned.
- Water + Indomethacin Glucuronide => D-glucuronate + proton + Indomethacin in the periplasm. Indomethacin Glucuronide beta-glucuronidase  extracellular, periplasmatic, no gene assigned.
- Water + Indanyl Glucuronide M1 => D-glucuronate + proton + Indinavir in the periplasm. Indanyl Glucuronide M1 beta-glucuronidase  extracellular, periplasmatic, no gene assigned.
- Water + Isosorbide 5-Mononitrate 2-Beta-D-Glucuronide => D-glucuronate + Isosorbide 5-Mononitrate in the periplasm. Isosorbide 5-Mononitrate 2-Beta-D-Glucuronide beta-glucuronidase  extracellular, periplasmatic, no gene assigned.
- 2 Water + Kestose (2 fru, 1 glc inulin-type fructo-oligosaccharide) => 2 D-Fructose + D-glucose in the periplasm. Beta-2-1 fructan degradation, extracellular, periplasmatic, no gene assigned.
- 4 Water + Kestopentaose (4 fru, 1 glc inulin-type fructo-oligosaccharide) => 4 D-Fructose + D-glucose in the periplasm. Beta-2-1 fructan degradation, extracellular, periplasmatic, no gene assigned.
- 3 Water + Kestotetraose (3 fru, 1 glc inulin-type fructo-oligosaccharide) => 3 D-Fructose + D-glucose in the periplasm. Beta-2-1 fructan degradation, extracellular, periplasmatic, no gene assigned.
- Water + Ketoprofen Glucuronide => D-glucuronate + proton + Ketoprofen (2-(3-Benzoylphenyl)Propionic Acid) in the periplasm. Ketoprofen Glucuronide beta-glucuronidase  extracellular, periplasmatic, no gene assigned.
- Water + Losartan-N1-glucuronide => D-glucuronate + proton + Losartan in the periplasm. Losartan-N1-glucuronide beta-glucuronidase  extracellular, periplasmatic, no gene assigned.
- Water + Losartan-M4 (glucuronide derivative) => D-glucuronate + proton + Losartan-E3174/ losartan-M6 in the periplasm. Losartan-M4 (glucuronide derivative) beta-glucuronidase  extracellular, periplasmatic, no gene assigned.
- Water + Losartan-N2-glucuronide / Losartan-M7 => D-glucuronate + proton + Losartan in the periplasm. Losartan-N2-glucuronide / Losartan-M7 beta-glucuronidase  extracellular, periplasmatic, no gene assigned.
- Water + Midazolam-Glucuronide => D-glucuronate + Midazolam in the periplasm. Midazolam-glucuronide beta-glucuronidase  extracellular, periplasmatic, no gene assigned.
- Water + Midazolam Glucuronide => D-glucuronate + Midazolam in the periplasm. Midazolam Glucuronide beta-glucuronidase  extracellular, periplasmatic, no gene assigned.
- Water + Misonidazole Glucuronide => D-glucuronate + Misonidazole in the periplasm. Misonidazole Glucuronide beta-glucuronidase  extracellular, periplasmatic, no gene assigned.
- Water + Morphine 3-Glucuronide => D-glucuronate + proton + Morphine in the periplasm. Morphine 3-Glucuronide beta-glucuronidase  extracellular, periplasmatic, no gene assigned.
- Water + Morphine 6-Glucuronide => D-glucuronate + proton + Morphine in the periplasm. Morphine 6-Glucuronide beta-glucuronidase  extracellular, periplasmatic, no gene assigned.
- Water + Metronidazole Beta-D-Glucuronide => D-glucuronate + Metronidazole in the periplasm. Metronidazole Beta-D-Glucuronide beta-glucuronidase  extracellular, periplasmatic, no gene assigned.
- Water + Nisoldipine (M5) Glucuronide => D-glucuronate + proton + Nisoldipine (M5) in the periplasm. Nisoldipine (M5) Glucuronide beta-glucuronidase  extracellular, periplasmatic, no gene assigned.
- Water + proton + Norverapamil Glucuronide => D-glucuronate + Norverapamil in the periplasm. Norverapamil Glucuronide beta-glucuronidase  extracellular, periplasmatic, no gene assigned.
- 3 proton + 3 Nicotinamide adenine dinucleotide phosphate - reduced + Nitrazepam, Benzalin, Neozepam <=> 7-Amino Nitrozepam + 2 Water + 3 Nicotinamide adenine dinucleotide phosphate in the cytosol. Nitrazepam Microbiota nitroreduction, encoded by 457424.5.3154.peg or 457424.5.823.peg.
- N-Hydroxylated Phenacetin Glucuronide + Water => N-Hydroxylated Phenacetin + D-glucuronate in the periplasm. N-Hydroxylated Phenacetin Glucuronide beta-glucuronidase  extracellular, periplasmatic, no gene assigned.
- Water + O-Desmethylepigalantamine Glucuronide => D-glucuronate + O-Desmethylepigalantamine in the periplasm. O-Desmethylepigalantamine Glucuronide beta-glucuronidase  extracellular, periplasmatic, no gene assigned.
- Water + O-Desmethylgalantamine Glucuronide => D-glucuronate + O-Desmethylgalantamine in the periplasm. O-Desmethylgalantamine Glucuronide beta-glucuronidase  extracellular, periplasmatic, no gene assigned.
- Water + Etravarine Monohydroxylated Glucuronide (M7) => D-glucuronate + proton + Etravarine Monohydroxylated (M1, M2, M3) in the periplasm. Etravarine Monohydroxylated Glucuronide (M7) beta-glucuronidase  extracellular, periplasmatic, no gene assigned.
- Water + Phenobarbital O-Glucuronide => D-glucuronate + P-Hydroxyphenobarbital in the periplasm. Phenobarbital O-Glucuronide beta-glucuronidase  extracellular, periplasmatic, no gene assigned.
- Water + 3-(3-Hydroxyphenyl)Propionate Glucuronide => D-glucuronate + p-hydroxyphenylpropionic acid in the periplasm. 3-(3-hydroxyphenyl)propionate glucuronide beta-glucuronidase  extracellular, periplasmatic, no gene assigned.
- Water + Phenacetin Glucuronide => N-Hydroxylated Phenacetin + D-glucuronate in the periplasm. Phenacetin Glucuronide beta-glucuronidase  extracellular, periplasmatic, no gene assigned.
- Water + Probenecid Acyl Beta-D-Glucuronide => D-glucuronate + proton + Probenecid in the periplasm. Probenecid Acyl Beta-D-Glucuronide beta-glucuronidase  extracellular, periplasmatic, no gene assigned.
- Water + Prontosil Glucuronide => D-glucuronate + Prontosil in the periplasm. Prontosil Glucuronide beta-glucuronidase  extracellular, periplasmatic, no gene assigned.
- Water + Propranolol Glucuronide => D-glucuronate + Propranolol in the periplasm. Propranolol Glucuronide beta-glucuronidase  extracellular, periplasmatic, no gene assigned.
- Water + Paroxetine Mii Glucuronide => D-glucuronate + proton + Paroxetine Mii in the periplasm. Paroxetine Mii Glucuronide beta-glucuronidase  extracellular, periplasmatic, no gene assigned.
- Water + Paroxetine Mi Glucuronide => D-glucuronate + proton + Paroxetine Mi in the periplasm. Paroxetine Mi Glucuronide beta-glucuronidase  extracellular, periplasmatic, no gene assigned.
- 2 Water + pitavastatin-glucuronide => 2 D-glucuronate + 2 proton + pitavastatin in the periplasm. pitavastatin-glucuronide beta-glucuronidase  extracellular, periplasmatic, no gene assigned.
- Water + pravastatin glucuronide => D-glucuronate + pravastatin in the periplasm. pravastatin glucuronide beta-glucuronidase  extracellular, periplasmatic, no gene assigned.
- 2 Brivudine + O2 + 2 hydrogenphosphate => 2 (E)-5-(2-Bromovinyl)Uracil + 2 alpha-D-Ribose 1-phosphate in the cytosol. Pyrimidine-Nucleoside Phosphorylase (Brivudine), encoded by 457424.5.4438_17.peg.
- hydrogenphosphate + Sorivudine => (E)-5-(2-Bromovinyl)Uracil + alpha-D-Ribose 1-phosphate in the cytosol. Pyrimidine-Nucleoside Phosphorylase (Sorivudine), encoded by 457424.5.4438_17.peg.
- Water + Lactam N-Glucuronide Of R406 => D-glucuronate + proton + R406 in the periplasm. Lactam N-Glucuronide Of R406 beta-glucuronidase  extracellular, periplasmatic, no gene assigned.
- Water + Glucuronide R529 => D-glucuronate + proton + R529 in the periplasm. Glucuronide R529 beta-glucuronidase  extracellular, periplasmatic, no gene assigned.
- Water + regorafenib-N-ß-glucuronide => D-glucuronate + proton + Regorafenib in the periplasm. Regorafenib-glucuronide beta-glucuronidase  extracellular, periplasmatic, no gene assigned.
- Water + Repaglinide Acyl-Beta-D-Glucuronide => D-glucuronate + proton + Repaglinide in the periplasm. Repaglinide Acyl-Beta-D-Glucuronide beta-glucuronidase  extracellular, periplasmatic, no gene assigned.
- Water + SKF 104557 Carbamyl Glucuronide => Carbon dioxide + D-glucuronate + proton + SKF 104557 (N-Despropyl Ropinirole) in the periplasm. SKF 104557 Carbamyl Glucuronide beta-glucuronidase  extracellular, periplasmatic, no gene assigned.
- Water + SKF 96990 Glucuronide => D-glucuronate + SKF 96990 in the periplasm. SKF 96990 Glucuronide beta-glucuronidase  extracellular, periplasmatic, no gene assigned.
- Water + SKF 89124 Glucuronide => D-glucuronate + Hydroxy Ropinirole in the periplasm. SKF 89124 Glucuronide beta-glucuronidase  extracellular, periplasmatic, no gene assigned.
- 2 Water + rosuvastatin-glucuronide => 2 D-glucuronate + 2 proton + rosuvastatin in the periplasm. rosuvastatin-glucuronide beta-glucuronidase  extracellular, periplasmatic, no gene assigned.
- R-6-Hydroxywarfarin Glucuronate + Water => R-6-Hydroxywarfarin + D-glucuronate + 2 proton in the periplasm. R-6-Hydroxywarfarin Glucuronate beta-glucuronidase  extracellular, periplasmatic, no gene assigned.
- R-7-Hydroxy Warfarin Glucuronate + Water => R-7-Hydroxywarfarin + D-glucuronate + 2 proton in the periplasm. R-7-Hydroxy Warfarin Glucuronate beta-glucuronidase  extracellular, periplasmatic, no gene assigned.
- R-8-Hydroxywarfarin Glucuronate + Water => R-8-Hydroxywarfarin + D-glucuronate + 2 proton in the periplasm. R-8-Hydroxywarfarin Glucuronate beta-glucuronidase  extracellular, periplasmatic, no gene assigned.
- Water + SCH 488128 => Ezetimibe + D-glucuronate in the periplasm. SCH 488128 beta-glucuronidase  extracellular, periplasmatic, no gene assigned.
- Water + SCH 57871 Glucuronide => D-glucuronate + SCH 57871 in the periplasm. SCH 57871 Glucuronide beta-glucuronidase  extracellular, periplasmatic, no gene assigned.
- Water + Nw 1689 Acyl Glucuronide => D-glucuronate + proton + Nw 1689 (N-Dealkylated Safinamide) in the periplasm. Nw 1689 Acyl Glucuronide beta-glucuronidase  extracellular, periplasmatic, no gene assigned.
- Water + Sulfathiazole Glucuronide => D-glucuronate + Sulfathiazole in the periplasm. Sulfathiazole Glucuronide beta-glucuronidase  extracellular, periplasmatic, no gene assigned.
- Water + simvastatin-acyl-glucuronide => D-glucuronate + proton + simvastatin dihydroxy acid form in the periplasm. simvastatin-acyl-glucuronide beta-glucuronidase  extracellular, periplasmatic, no gene assigned.
- Water + 2-Sulfamoylacetylphenol Glucuronide => D-glucuronate + proton + 2-Sulfamoylacetylphenol in the periplasm. 2-Sulfamoylacetylphenol Glucuronide beta-glucuronidase  extracellular, periplasmatic, no gene assigned.
- Water + SN38 glucuronide => D-glucuronate + proton + SN-38 in the periplasm. SN38 glucuronide beta-glucuronidase  extracellular, periplasmatic, no gene assigned.
- Water + Sulfinpyrazone Glucuronide => D-glucuronate + Sulfinpyrazone in the periplasm. Sulfinpyrazone Glucuronide beta-glucuronidase  extracellular, periplasmatic, no gene assigned.
- Water + Sulfinpyrazone Sulfone Glucuronide => D-glucuronate + Sulfinpyrazone Sulfone in the periplasm. Sulfinpyrazone Sulfone Glucuronide beta-glucuronidase  extracellular, periplasmatic, no gene assigned.
- Water + Sitagliptin M3 (Ether Glucuronide Conjugate Of A Hydroxylated Derivative) => D-glucuronate + Sitagliptin in the periplasm. Sitagliptin M3 (Ether Glucuronide Conjugate Of A Hydroxylated Derivative) beta-glucuronidase  extracellular, periplasmatic, no gene assigned.
- Water + proton + Sitagliptin M4 (N-Carbomyl Glucuronide Conjugate) => Carbon dioxide + D-glucuronate + Sitagliptin in the periplasm. Sitagliptin M4 (N-Carbomyl Glucuronide Conjugate) beta-glucuronidase  extracellular, periplasmatic, no gene assigned.
- S-4-Hydroxywarfarin Glucuronate + Water => S-4-Hydroxywarfarin + D-glucuronate + 2 proton in the periplasm. S-4-Hydroxywarfarin Glucuronate beta-glucuronidase  extracellular, periplasmatic, no gene assigned.
- S-6-Hydroxywarfarin Glucuronate + Water => S-6-Hydroxywarfarin + D-glucuronate + 2 proton in the periplasm. S-6-Hydroxywarfarin Glucuronate beta-glucuronidase  extracellular, periplasmatic, no gene assigned.
- Water + N-(2-Methyl-3-Chlorophenyl)-Anthranilic Acid => D-glucuronate + proton + Tolfenamic Acid in the periplasm. N-(2-Methyl-3-Chlorophenyl)-Anthranilic Acid beta-glucuronidase  extracellular, periplasmatic, no gene assigned.
- Water + Troglitazone Glucuronide => D-glucuronate + Troglitazone in the periplasm. Troglitazone Glucuronide beta-glucuronidase  extracellular, periplasmatic, no gene assigned.
- Water + N-(2-Hydroxymethyl-3-Chlorophenyl)-Anthranilic Acid => D-glucuronate + proton + Tolfenamic Acid 2 in the periplasm. N-(2-Hydroxymethyl-3-Chlorophenyl)-Anthranilic Acid beta-glucuronidase  extracellular, periplasmatic, no gene assigned.
- Water + N-(2-Hydroxymethyl-3-Chloro-4-Hydroxyphenyl)-Anthranilic Acid => D-glucuronate + proton + Tolfenamic Acid 2A in the periplasm. N-(2-Hydroxymethyl-3-Chloro-4-Hydroxyphenyl)-Anthranilic Acid beta-glucuronidase  extracellular, periplasmatic, no gene assigned.
- Water + N-(2-Formyl-3-Chlorophenyl) Anthranilic Acid => D-glucuronate + proton + Tolfenamic Acid 3 in the periplasm. N-(2-Formyl-3-Chlorophenyl) Anthranilic Acid beta-glucuronidase  extracellular, periplasmatic, no gene assigned.
- Water + Tolfenamic Acid M4A => D-glucuronate + proton + Tolfenamic Acid 1A in the periplasm. Tolfenamic Acid M4A beta-glucuronidase  extracellular, periplasmatic, no gene assigned.
- Water + N-(2-Methyl-3- Chloro-4-Hydroxyphenyl)-Anthranilic Acid => D-glucuronate + proton + Tolfenamic Acid 1A in the periplasm. N-(2-Methyl-3- Chloro-4-Hydroxyphenyl)-Anthranilic Acid beta-glucuronidase  extracellular, periplasmatic, no gene assigned.
- Water + Tolfenamic Acid M5A => D-glucuronate + Tolfenamic Acid 1B in the periplasm. Tolfenamic Acid M5A beta-glucuronidase  extracellular, periplasmatic, no gene assigned.
- Water + Tolfenamic Acid M5B => D-glucuronate + N-(2-Methyl-3-Chloro-5-Hydroxyphenyl)-Anthranilic Acid in the periplasm. Tolfenamic Acid M5B beta-glucuronidase  extracellular, periplasmatic, no gene assigned.
- Water + N-(2-Methyl-3-Chloro-5-Hydroxyphenyl)-Anthranilic Acid => D-glucuronate + proton + Tolfenamic Acid 1B in the periplasm. N-(2-Methyl-3-Chloro-5-Hydroxyphenyl)-Anthranilic Acid beta-glucuronidase  extracellular, periplasmatic, no gene assigned.
- Water + N-(2-Carboxy-3-Chlorophenyl)-Anthranilic Acid => D-glucuronate + proton + Tolfenamic Acid 4 in the periplasm. N-(2-Carboxy-3-Chlorophenyl)-Anthranilic Acid beta-glucuronidase  extracellular, periplasmatic, no gene assigned.
- Water + N-(2-Methyl-3-Chloro-4-Metoxyphenyl)-Anthranilic Acid => D-glucuronate + proton + Tolfenamic Acid 1X in the periplasm. N-(2-Methyl-3-Chloro-4-Metoxyphenyl)-Anthranilic Acid beta-glucuronidase  extracellular, periplasmatic, no gene assigned.
- Water + Telmisartan Glucuronide => D-glucuronate + proton + Telmisartan in the periplasm. Telmisartan Glucuronide beta-glucuronidase  extracellular, periplasmatic, no gene assigned.
- Water + Tolcapone N-Acetyl Amino Glucuronide => D-glucuronate + Tolcapone N-Acetyl Amino Metabolite in the periplasm. Tolcapone N-Acetyl Amino Glucuronide beta-glucuronidase  extracellular, periplasmatic, no gene assigned.
- Water + Tolcapone Amine Glucuronide => D-glucuronate + Tolcapone Amine Derivative in the periplasm. Tolcapone Amine Glucuronide beta-glucuronidase  extracellular, periplasmatic, no gene assigned.
- Water + Tolcapone 3-Beta-D-Glucuronide => D-glucuronate + Tolcapone in the periplasm. Tolcapone 3-Beta-D-Glucuronide beta-glucuronidase  extracellular, periplasmatic, no gene assigned.
- Water + Tempol 1-O-Glucuronide And 4-O-Glucoside => D-glucuronate + proton + Tempol 4-O-Glucoside in the periplasm. Tempol 1-O-Glucuronide And 4-O-Glucoside beta-glucuronidase  extracellular, periplasmatic, no gene assigned.
- Water + Tempol 4-O-Glucuronide => D-glucuronate + proton + Tempol Hydroxylamine in the periplasm. Tempol 4-O-Glucuronide beta-glucuronidase  extracellular, periplasmatic, no gene assigned.
- Water + thiomethyl-sulphoxide-acetaminophen-glucuronide => D-glucuronate + thiomethyl-sulphoxide-conjugate-acetaminophen in the periplasm. thiomethyl-sulphoxide-acetaminophen-glucuronide beta-glucuronidase  extracellular, periplasmatic, no gene assigned.
- 2 S-Adenosyl-L-homocysteine [cytosol] + Eltrombopag M3 (Glucuronide Conjugate) [periplasm] + 4 proton [cytosol] + 2 Nicotinamide adenine dinucleotide - reduced [cytosol] => 2 S-Adenosyl-L-methionine [cytosol] + D-glucuronate [periplasm] + 2 Nicotinamide adenine dinucleotide [cytosol] + Sb-611855 (Intermediate Of M3) [periplasm]. Eltrombopag M3 (Glucuronide Conjugate) beta-glucuronidase  extracellular, periplasmatic, no gene assigned.
- S-Adenosyl-L-methionine [cytosol] + glucuronide-conjugate of 3-methoxy-acetaminophen [periplasm] + Water [periplasm] => 3-methoxy-acetaminophen [periplasm] + S-Adenosyl-L-homocysteine [cytosol] + D-glucuronate [periplasm] + proton [periplasm]. glucuronide-conjugate of 3-methoxy-acetaminophen beta-glucuronidase  extracellular, periplasmatic, no gene assigned.

Genes: 457424.5.3154.peg, 457424.5.823.peg, 457424.5.159.peg, 457424.5.4438_17.peg

Subsystem: Drug metabolism